One subsystem of AGORA2 Enterococcus faecalis FA2 2, a genome-scale metabolic model of Enterococcus faecalis FA2 2, version 2.01: 10 reactions and 8 genes.

1. D-Fructose 1-Phosphate D-Glyceraldehyde-3-Phosphate-Lyase, EC 4.1.2.13
   D-Fructose 1-phosphate <=> Dihydroxyacetone phosphate + D-Glyceraldehyde  (cytosol)
   Genes: UCI_RS10470
   Rhea 30854; KEGG R02568; MetaNetX MNXR99460

2. Rhamnulose-1-phosphate aldolase, EC 4.1.2.19
   L-Rhamnulose 1-phosphate <=> Dihydroxyacetone phosphate + (S)-lactaldehyde  (cytosol)
   Genes: UCI_RS05405
   MetaNetX MNXR84117

3. Hexokinase (D-Mannose:ATP), EC 2.7.1.1, 2.7.1.7
   ATP + D-Mannose => ADP + H+ + D-Mannose 6-phosphate  (cytosol)
   Rhea 11031; KEGG R01326; MetaNetX MNXR95795

4. Mannose-6-Phosphate Isomerase, EC 5.3.1.8
   D-Mannose 6-phosphate <=> D-Fructose 6-phosphate  (cytosol)
   Genes: UCI_RS16385
   KEGG R01819; MetaNetX MNXR101382

5. mannitol-1-phosphate 5-dehydrogenase, EC 1.1.1.17
   D-Mannitol 1-phosphate + NAD+ <=> D-Fructose 6-phosphate + H+ + NADH  (cytosol)
   Genes: UCI_RS05300
   MetaNetX MNXR83262

6. sorbitol-6-phosphate dehydrogenase, EC 1.1.1.140
   NAD+ + D-Sorbitol 6-phosphate <=> D-Fructose 6-phosphate + H+ + NADH  (cytosol)
   Genes: UCI_RS03525
   MetaNetX MNXR84172

7. Phosphomannomutase, EC 5.4.2.8
   D-Mannose 1-phosphate <=> D-Mannose 6-phosphate  (cytosol)
   Genes: UCI_RS15780
   Rhea 11143; KEGG R01818; MetaNetX MNXR101729

8. Hexokinase (D-Fructose:ATP), EC 2.7.1.1, 2.7.1.4
   ATP + D-Fructose => ADP + D-Fructose 6-phosphate + H+  (cytosol)
   KEGG R00867; MetaNetX MNXR100614

9. L-rhamnose isomerase, EC 5.3.1.14
   L-Rhamnose <=> L-Rhamnulose  (cytosol)
   Genes: UCI_RS05400
   MetaNetX MNXR4630

10. rhamnulokinase, EC 2.7.1.5
   ATP + L-Rhamnulose => ADP + H+ + L-Rhamnulose 1-phosphate  (cytosol)
   Genes: UCI_RS05395
   MetaNetX MNXR4631

Genes: UCI_RS10470, UCI_RS05300, UCI_RS16385, UCI_RS15780, UCI_RS05400, UCI_RS05395, UCI_RS05405, UCI_RS03525

Subsystem: Fructose and mannose metabolism